One subsystem of P1_B4 (Mvgnu/glyclact), a genome-scale metabolic model of an organism or community that the file does not name: 123 reactions and 97 genes.
The model file names no subsystems; reactions are grouped by the subsystem or pathway that their identifiers have in BiGG, VMH, KEGG or MetaCyc, so a group may be only a fragment of its pathway.

1. 2',3'-cyclic-nucleotide phosphodiesterase (UMP) (periplasm), EC 3.1.4.16
   2',3'-Cyclic UMP + H2O => 3 UMP + H+  (periplasm)
   Genes: PKLBCIOL_00707

2. 3'-nucleotidase (UMP) (periplasm), EC 3.1.3.6
   3 UMP + H2O => Phosphate + Uridine  (periplasm)
   Genes: PKLBCIOL_00707

3. 2',3'-cyclic-nucleotide phosphodiesterase (CMP) (periplasm), EC 3.1.4.16
   2',3'-Cyclic CMP + H2O => 3 CMP + H+  (periplasm)
   Genes: PKLBCIOL_00707

4. 3'-nucleotidase (CMP) (periplasm), EC 3.1.3.6
   3 CMP + H2O => Cytidine + Phosphate  (periplasm)
   Genes: PKLBCIOL_00707

5. 2',3'-cyclic-nucleotide phosphodiesterase (AMP) (periplasm), EC 3.1.4.16
   2',3'-Cyclic AMP + H2O => 3 AMP + H+  (periplasm)
   Genes: PKLBCIOL_00707

6. 3'-nucleotidase (AMP) (periplasm), EC 3.1.3.6
   3 AMP + H2O => Adenosine + Phosphate  (periplasm)
   Genes: PKLBCIOL_00707

7. 2',3'-cyclic-nucleotide phosphodiesterase (GMP) (periplasm), EC 3.1.4.16
   2',3'-Cyclic GMP + H2O => Guanosine 3 phosphate + H+  (periplasm)
   Genes: PKLBCIOL_00707

8. 3'-nucleotidase (GMP) (periplasm), EC 3.1.3.6
   Guanosine 3 phosphate + H2O => Guanosine + Phosphate  (periplasm)
   Genes: PKLBCIOL_00707

9. Adenylate kinase, EC 2.7.4.3
   AMP + ATP <=> 2 ADP  (cytosol)
   Genes: PKLBCIOL_05269

10. Adenylate cyclase, EC 4.6.1.1
   ATP => CAMP + Diphosphate  (cytosol)
   Genes: PKLBCIOL_01073 or PKLBCIOL_03115 or PKLBCIOL_03332 or PKLBCIOL_03985

11. 3',5'-cyclic-nucleotide phosphodiesterase, EC 3.1.4.17, 3.1.4.53
   CAMP + H2O => AMP + H+  (cytosol)
   Genes: PKLBCIOL_01037 or PKLBCIOL_03807 or PKLBCIOL_04652

12. ADPribose diphosphatase, EC 3.6.1.13
   ADPribose + H2O => AMP + 2 H+ + Alpha-D-Ribose 5-phosphate  (cytosol)
   Genes: PKLBCIOL_00009 or PKLBCIOL_00670 or PKLBCIOL_00738 or PKLBCIOL_01182 or PKLBCIOL_01225 or PKLBCIOL_02729 or PKLBCIOL_06020

13. ATP amine hydrolysis (spontaneous), EC 3.5.4.17, 3.5.4.18
   ATP + H2O + H+ => ITP + Ammonium  (cytosol)
   Genes: none (spontaneous)

14. Nucleoside-triphosphatase (ITP), EC 3.6.1.5
   H2O + ITP => H+ + IDP + Phosphate  (cytosol)
   Genes: PKLBCIOL_03662 or PKLBCIOL_04635 or PKLBCIOL_04801

15. Nucleoside triphosphate pyrophosphorylase (itp), EC 3.6.1.-, 3.6.1.8, 3.6.1.9
   H2O + ITP => H+ + IMP + Diphosphate  (cytosol)
   Genes: PKLBCIOL_02393 or PKLBCIOL_05608

16. 5'-nucleotidase (IMP), EC 3.1.3.5, 3.1.3.99
   H2O + IMP => Inosine + Phosphate  (cytosol)
   Genes: PKLBCIOL_00732

17. Inosine hydrolase, EC 3.2.2.1, 3.2.2.2, 3.2.2.8
   H2O + Inosine => Hypoxanthine + D-Ribose  (cytosol)
   Genes: PKLBCIOL_00123 or PKLBCIOL_00350 or PKLBCIOL_02861 or PKLBCIOL_04696

18. Hypoxanthine phosphoribosyltransferase (Hypoxanthine), EC 2.4.2.8
   Hypoxanthine + 5-Phospho-alpha-D-ribose 1-diphosphate => IMP + Diphosphate  (cytosol)
   Genes: PKLBCIOL_05618 or PKLBCIOL_05772

19. Purine-nucleoside phosphorylase (Inosine), EC 2.4.2.1, 2.4.2.15
   Inosine + Phosphate <=> Hypoxanthine + Alpha-D-Ribose 1-phosphate  (cytosol)
   Genes: PKLBCIOL_00746 or PKLBCIOL_04009

20. Purine-nucleoside phosphorylase (Deoxyinosine), EC 2.4.2.1, 2.4.2.4
   Deoxyinosine + Phosphate <=> 2-Deoxy-D-ribose 1-phosphate + Hypoxanthine  (cytosol)
   Genes: PKLBCIOL_00746 or PKLBCIOL_04009

21. Deoxyuridine phosphorylase, EC 2.4.2.1, 2.4.2.2, 2.4.2.3, 2.4.2.4
   Deoxyuridine + Phosphate <=> 2-Deoxy-D-ribose 1-phosphate + Uracil  (cytosol)
   Genes: PKLBCIOL_03781

22. Purine-nucleoside phosphorylase (Deoxyadenosine), EC 2.4.2.1
   Deoxyadenosine + Phosphate <=> 2-Deoxy-D-ribose 1-phosphate + Adenine  (cytosol)
   Genes: PKLBCIOL_00746 or PKLBCIOL_04009

23. Purine-nucleoside phosphorylase (Deoxyguanosine), EC 2.4.2.1, 2.4.2.4
   Deoxyguanosine + Phosphate <=> 2-Deoxy-D-ribose 1-phosphate + Guanine  (cytosol)
   Genes: PKLBCIOL_00746 or PKLBCIOL_04009

24. Thymidine phosphorylase, EC 2.4.2.2, 2.4.2.4
   Phosphate + Thymidine <=> 2-Deoxy-D-ribose 1-phosphate + Thymine  (cytosol)
   Genes: PKLBCIOL_00747 or PKLBCIOL_03781

25. Guanine deaminase, EC 3.5.4.3
   Guanine + H2O + H+ => Ammonium + Xanthine  (cytosol)
   Genes: PKLBCIOL_04581

26. Purine-nucleoside phosphorylase (Xanthosine), EC 2.4.2.-, 2.4.2.1
   Phosphate + Xanthosine <=> Alpha-D-Ribose 1-phosphate + Xanthine  (cytosol)
   Genes: PKLBCIOL_00746 or PKLBCIOL_04009

27. Purine-nucleoside phosphorylase (Adenosine), EC 2.4.2.1
   Adenosine + Phosphate <=> Adenine + Alpha-D-Ribose 1-phosphate  (cytosol)
   Genes: PKLBCIOL_00746 or PKLBCIOL_04009 or PKLBCIOL_04258

28. Adenine deaminase, EC 3.5.4.2
   Adenine + H2O + H+ => Hypoxanthine + Ammonium  (cytosol)
   Genes: PKLBCIOL_04148 or PKLBCIOL_04582

29. Adenine phosphoribosyltransferase, EC 2.4.2.7, 2.4.2.8
   Adenine + 5-Phospho-alpha-D-ribose 1-diphosphate => AMP + Diphosphate  (cytosol)
   Genes: PKLBCIOL_00413 or PKLBCIOL_05598

30. Purine-nucleoside phosphorylase (Guanosine), EC 2.4.2.1, 2.4.2.15
   Guanosine + Phosphate <=> Guanine + Alpha-D-Ribose 1-phosphate  (cytosol)
   Genes: PKLBCIOL_00746 or PKLBCIOL_04009

31. Guanine phosphoribosyltransferase, EC 2.4.2.22, 2.4.2.7, 2.4.2.8
   Guanine + 5-Phospho-alpha-D-ribose 1-diphosphate => GMP + Diphosphate  (cytosol)
   Genes: PKLBCIOL_05618 or PKLBCIOL_05772

32. Guanylate kinase (GMP:ATP), EC 2.7.4.8
   ATP + GMP <=> ADP + GDP  (cytosol)
   Genes: PKLBCIOL_00889

33. 5'-nucleotidase (GMP), EC 3.1.3.5
   GMP + H2O => Guanosine + Phosphate  (cytosol)
   Genes: PKLBCIOL_00487 or PKLBCIOL_00707 or PKLBCIOL_00732 or PKLBCIOL_02713

34. Pyrimidine-nucleoside phosphorylase (uracil), EC 2.4.2.2, 2.4.2.3
   Phosphate + Uridine <=> Alpha-D-Ribose 1-phosphate + Uracil  (cytosol)
   Genes: PKLBCIOL_03781

35. Uracil phosphoribosyltransferase, EC 2.4.2.9
   5-Phospho-alpha-D-ribose 1-diphosphate + Uracil => Diphosphate + UMP  (cytosol)
   Genes: PKLBCIOL_00856 or PKLBCIOL_05204

36. 5'-nucleotidase (UMP), EC 3.1.3.5
   H2O + UMP => Phosphate + Uridine  (cytosol)
   Genes: PKLBCIOL_00487 or PKLBCIOL_00707 or PKLBCIOL_00732 or PKLBCIOL_02002 or PKLBCIOL_02713 or PKLBCIOL_03837

37. Uridine kinase  ATPUridine, EC 2.7.1.213, 2.7.1.48
   ATP + Uridine => ADP + H+ + UMP  (cytosol)
   Genes: PKLBCIOL_00442 or PKLBCIOL_04182

38. UMP kinase, EC 2.7.4.14, 2.7.4.22, 2.7.4.4
   ATP + UMP <=> ADP + UDP  (cytosol)
   Genes: PKLBCIOL_00936 or PKLBCIOL_01469 or PKLBCIOL_04044

39. Uridine kinase (GTP:Uridine), EC 2.7.1.48
   GTP + Uridine => GDP + H+ + UMP  (cytosol)
   Genes: PKLBCIOL_00442 or PKLBCIOL_04182

40. Xanthine phosphoribosyltransferase, EC 2.4.2.22, 2.4.2.8
   5-Phospho-alpha-D-ribose 1-diphosphate + Xanthine => Diphosphate + Xanthosine 5'-phosphate  (cytosol)
   Genes: PKLBCIOL_01653

41. 5'-nucleotidase (XMP), EC 3.1.3.5
   H2O + Xanthosine 5'-phosphate => Phosphate + Xanthosine  (cytosol)
   Genes: PKLBCIOL_00707 or PKLBCIOL_00732 or PKLBCIOL_02713

42. Xanthosine hydrolase, EC 3.2.2.1
   H2O + Xanthosine => D-Ribose + Xanthine  (cytosol)
   Genes: PKLBCIOL_00123 or PKLBCIOL_00350 or PKLBCIOL_02861 or PKLBCIOL_04696

43. Cytosine deaminase, EC 3.5.4.1
   Cytosine + H2O + H+ => Ammonium + Uracil  (cytosol)
   Genes: PKLBCIOL_02383

44. Cytidylate kinase (CMP), EC 2.7.4.14, 2.7.4.25
   ATP + CMP <=> ADP + CDP  (cytosol)
   Genes: PKLBCIOL_04044

45. CDP phosphohydrolase, EC 3.6.1.5, 3.6.1.6
   CDP + H2O => CMP + H+ + Phosphate  (cytosol)
   Genes: PKLBCIOL_03248

46. Nucleoside-diphosphate kinase (ATP:CDP), EC 2.7.4.6
   ATP + CDP <=> ADP + CTP  (cytosol)
   Genes: PKLBCIOL_04062

47. Nucleoside-triphosphatase (CTP), EC 3.6.1.15, 3.6.1.5
   CTP + H2O => CDP + H+ + Phosphate  (cytosol)
   Genes: PKLBCIOL_02392 or PKLBCIOL_03662 or PKLBCIOL_04635

48. Pyruvate kinase(4), EC 2.7.1.40
   CDP + H+ + Phosphoenolpyruvate => CTP + Pyruvate  (cytosol)
   Genes: PKLBCIOL_02014

49. Nucleoside triphosphate pyrophosphorylase (ctp), EC 3.6.1.65, 3.6.1.8, 3.6.1.9
   CTP + H2O => CMP + H+ + Diphosphate  (cytosol)
   Genes: PKLBCIOL_01790 or PKLBCIOL_03397 or PKLBCIOL_05608 or PKLBCIOL_06020

50. Ribonucleoside triphosphate reductase  CTP, EC 1.17.4.2
   CTP + Reduced thioredoxin => DCTP + H2O + Oxidized thioredoxin  (cytosol)
   Genes: PKLBCIOL_00281 or PKLBCIOL_02300 or PKLBCIOL_03593 or PKLBCIOL_04800

51. Nucleoside-diphosphate kinase (ATP:dCDP), EC 2.7.4.6
   ATP + DCDP <=> ADP + DCTP  (cytosol)
   Genes: PKLBCIOL_04062

52. Nucleoside triphosphate pyrophosphorylase (dctp), EC 3.6.1.12, 3.6.1.65, 3.6.1.9
   DCTP + H2O => DCMP + H+ + Diphosphate  (cytosol)
   Genes: PKLBCIOL_01790 or PKLBCIOL_03397 or PKLBCIOL_05608 or PKLBCIOL_06020 or PKLBCIOL_06025

53. Cytidylate kinase (dCMP), EC 2.7.4.13, 2.7.4.14, 2.7.4.25
   ATP + DCMP <=> ADP + DCDP  (cytosol)
   Genes: PKLBCIOL_04044

54. 5'-nucleotidase (dCMP), EC 3.1.3.5, 3.1.3.89
   DCMP + H2O => Deoxycytidine + Phosphate  (cytosol)
   Genes: PKLBCIOL_00707 or PKLBCIOL_00732 or PKLBCIOL_02713

55. Deoxycytidine deaminase, EC 3.5.4.5
   Deoxycytidine + H2O + H+ => Deoxyuridine + Ammonium  (cytosol)
   Genes: PKLBCIOL_00522

56. Deoxyuridine kinase (ATP:Deoxyuridine), EC 2.7.1.145, 2.7.1.21
   ATP + Deoxyuridine => ADP + DUMP + H+  (cytosol)
   Genes: PKLBCIOL_05222

57. 5'-nucleotidase (dUMP), EC 3.1.3.5, 3.1.3.89
   DUMP + H2O => Deoxyuridine + Phosphate  (cytosol)
   Genes: PKLBCIOL_00707 or PKLBCIOL_02002 or PKLBCIOL_03837

58. Thymidylate synthase, EC 2.1.1.45
   DUMP + 5,10-Methylenetetrahydrofolate => 7,8-Dihydrofolate + DTMP  (cytosol)
   Genes: PKLBCIOL_00211

59. DTMP kinase, EC 2.7.4.12, 2.7.4.13, 2.7.4.9
   ATP + DTMP <=> ADP + DTDP  (cytosol)
   Genes: PKLBCIOL_05582

60. Nucleoside-diphosphate kinase (ATP:dTDP), EC 2.7.4.6
   ATP + DTDP <=> ADP + DTTP  (cytosol)
   Genes: PKLBCIOL_04062

61. Nucleoside triphosphate pyrophosphorylase (dttp), EC 3.6.1.19, 3.6.1.9
   DTTP + H2O => DTMP + H+ + Diphosphate  (cytosol)
   Genes: PKLBCIOL_02421 or PKLBCIOL_05608 or PKLBCIOL_06025

62. 5'-nucleotidase (dTMP), EC 3.1.3.35, 3.1.3.5, 3.1.3.89
   DTMP + H2O => Phosphate + Thymidine  (cytosol)
   Genes: PKLBCIOL_00707 or PKLBCIOL_00732 or PKLBCIOL_02002 or PKLBCIOL_02713 or PKLBCIOL_03837

63. Thymidine kinase (ATP:thymidine), EC 2.7.1.145, 2.7.1.21
   ATP + Thymidine => ADP + DTMP + H+  (cytosol)
   Genes: PKLBCIOL_05222

64. Uridylate kinase (dUMP), EC 2.7.4.13, 2.7.4.4, 2.7.4.9
   ATP + DUMP <=> ADP + DUDP  (cytosol)
   Genes: PKLBCIOL_01469 or PKLBCIOL_03127

65. Nucleoside-diphosphate kinase (ATP:dUDP), EC 2.7.4.6
   ATP + DUDP <=> ADP + DUTP  (cytosol)
   Genes: PKLBCIOL_04062

66. Ribonucleoside-triphosphate reductase (CTP) (flavodoxin)
   CTP + Flavodoxin (reduced) - obsolete => DCTP + Flavodoxin (oxidized) - obsolete + H2O  (cytosol)
   Genes: PKLBCIOL_02808 or PKLBCIOL_03593

67. Ribonucleoside-diphosphate reductase (CDP), EC 1.17.4.1
   CDP + Reduced thioredoxin => DCDP + H2O + Oxidized thioredoxin  (cytosol)
   Genes: PKLBCIOL_00281 or PKLBCIOL_03269 or PKLBCIOL_04320 or PKLBCIOL_04800 or PKLBCIOL_05662 or (PKLBCIOL_03267 and PKLBCIOL_03269) or (PKLBCIOL_03268 and PKLBCIOL_03271)

68. Diguanylate cyclase
   2 GTP => Cyclic diguanosine monophosphate + 2 Diphosphate  (cytosol)
   Genes: PKLBCIOL_03843 or PKLBCIOL_04101 or PKLBCIOL_04102 or PKLBCIOL_05156 or PKLBCIOL_05191 or PKLBCIOL_05240 or PKLBCIOL_06143

69. GTP amine hydrolysis (spontaneous)
   GTP + H2O + H+ => Ammonium + XTP  (cytosol)
   Genes: none (spontaneous)

70. Nucleoside triphosphate pyrophosphorylase (xtp), EC 3.6.1.-, 3.6.1.66
   H2O + XTP => H+ + Diphosphate + Xanthosine 5'-phosphate  (cytosol)
   Genes: PKLBCIOL_02393

71. Guanylate cyclase, EC 4.6.1.1, 4.6.1.2
   GTP => 3',5'-Cyclic GMP + Diphosphate  (cytosol)
   Genes: PKLBCIOL_01073 or PKLBCIOL_02900 or PKLBCIOL_03332 or PKLBCIOL_03843 or PKLBCIOL_03985 or PKLBCIOL_05156

72. 3',5'-cyclic-nucleotide phosphodiesterase, EC 3.1.4.17, 3.1.4.35
   3',5'-Cyclic GMP + H2O => GMP + H+  (cytosol)
   Genes: PKLBCIOL_00752 or PKLBCIOL_01037 or PKLBCIOL_03807 or PKLBCIOL_04652

73. Linear diguanylate phosphodiesterase
   5-Phosphoguanylyl(3->5)guanosine + H2O => 2 GMP + H+  (cytosol)

74. Nucleoside diphosphatase  GDP, EC 3.6.1.42, 3.6.1.5, 3.6.1.6
   GDP + H2O => GMP + H+ + Phosphate  (cytosol)
   Genes: PKLBCIOL_03248

75. Nucleoside diphosphatase  UDP, EC 3.1.3.2, 3.6.1.5, 3.6.1.6, 3.6.1.9
   H2O + UDP => H+ + Phosphate + UMP  (cytosol)
   Genes: PKLBCIOL_03248

76. Nucleoside-diphosphate kinase (ATP:GDP), EC 2.7.4.6
   ATP + GDP <=> ADP + GTP  (cytosol)
   Genes: PKLBCIOL_04062

77. Nucleoside-diphosphate kinase (ATP:UDP), EC 2.7.4.6
   ATP + UDP <=> ADP + UTP  (cytosol)
   Genes: PKLBCIOL_04062

78. Nucleoside triphosphate pyrophosphorylase (utp), EC 3.6.1.8, 3.6.1.9
   H2O + UTP => H+ + Diphosphate + UMP  (cytosol)
   Genes: PKLBCIOL_02421 or PKLBCIOL_05608

79. Ribonucleoside triphosphate reductase  UTP, EC 1.17.4.2
   Reduced thioredoxin + UTP => DUTP + H2O + Oxidized thioredoxin  (cytosol)
   Genes: PKLBCIOL_00281 or PKLBCIOL_02300 or PKLBCIOL_03593 or PKLBCIOL_04800

80. Ribonucleoside-triphosphate reductase (UTP) (flavodoxin)
   Flavodoxin (reduced) - obsolete + UTP => DUTP + Flavodoxin (oxidized) - obsolete + H2O  (cytosol)
   Genes: PKLBCIOL_02808 or PKLBCIOL_03593

81. Nicotinate-nucleotide adenylyltransferase, EC 2.7.7.1, 2.7.7.18
   ATP + H+ + Nicotinate D-ribonucleotide <=> Deamino-NAD+ + Diphosphate  (cytosol)
   Genes: PKLBCIOL_00491 or PKLBCIOL_04195

82. 5'-nucleotidase (XMP), EC 3.1.3.5
   H2O + Xanthosine 5'-phosphate => Phosphate + Xanthosine  (periplasm)
   Genes: PKLBCIOL_00732

83. 5'-nucleotidase (IMP), EC 3.1.3.5, 3.1.3.99
   H2O + IMP => Inosine + Phosphate  (periplasm)
   Genes: PKLBCIOL_00732

84. 5'-nucleotidase (dIMP) (periplasm)
   DIMP C10H12N4O7P + H2O => Deoxyinosine + Phosphate  (periplasm)
   Genes: PKLBCIOL_00732

85. 5'-nucleotidase (dUMP), EC 3.1.3.5, 3.1.3.89
   DUMP + H2O => Deoxyuridine + Phosphate  (periplasm)
   Genes: PKLBCIOL_00732

86. 5'-nucleotidase (UMP), EC 3.1.3.5
   H2O + UMP => Phosphate + Uridine  (periplasm)
   Genes: PKLBCIOL_00732

87. 5'-nucleotidase (dCMP), EC 3.1.3.5, 3.1.3.89
   DCMP + H2O => Deoxycytidine + Phosphate  (periplasm)
   Genes: PKLBCIOL_00732

88. 5'-nucleotidase (CMP), EC 3.1.3.5, 3.1.3.91
   CMP + H2O => Cytidine + Phosphate  (cytosol)
   Genes: PKLBCIOL_00487 or PKLBCIOL_00707 or PKLBCIOL_00732 or PKLBCIOL_02713

89. Cytidine deaminase, EC 3.5.4.5
   Cytidine + H2O + H+ => Ammonium + Uridine  (cytosol)
   Genes: PKLBCIOL_00522

90. ATP:cytidine 5'-phosphotransferase, EC 2.7.1.213, 2.7.1.48
   ATP + Cytidine => ADP + CMP + H+  (cytosol)
   Genes: PKLBCIOL_00442 or PKLBCIOL_04182

91. Cytidine kinase (GTP), EC 2.7.1.213, 2.7.1.48
   Cytidine + GTP => CMP + GDP + H+  (cytosol)
   Genes: PKLBCIOL_00442 or PKLBCIOL_04182

92. 5'-nucleotidase (CMP), EC 3.1.3.5, 3.1.3.91
   CMP + H2O => Cytidine + Phosphate  (periplasm)
   Genes: PKLBCIOL_00732

93. 5'-nucleotidase (dTMP), EC 3.1.3.35, 3.1.3.5, 3.1.3.89
   DTMP + H2O => Phosphate + Thymidine  (periplasm)
   Genes: PKLBCIOL_00732

94. 5'-nucleotidase (dAMP), EC 3.1.3.5, 3.1.3.89
   DAMP + H2O => Deoxyadenosine + Phosphate  (periplasm)
   Genes: PKLBCIOL_00732

95. 5'-nucleotidase (AMP), EC 3.1.3.5
   AMP + H2O => Adenosine + Phosphate  (cytosol)
   Genes: PKLBCIOL_00487 or PKLBCIOL_00707 or PKLBCIOL_00732 or PKLBCIOL_02713

96. Adenosine kinase, EC 2.7.1.20, 2.7.1.74
   Adenosine + ATP => ADP + AMP + H+  (cytosol)
   Genes: PKLBCIOL_06370

97. 5'-nucleotidase (AMP), EC 3.1.3.5
   AMP + H2O => Adenosine + Phosphate  (periplasm)
   Genes: PKLBCIOL_00732

98. 5'-nucleotidase (dGMP), EC 3.1.3.5, 3.1.3.89
   DGMP + H2O => Deoxyguanosine + Phosphate  (periplasm)
   Genes: PKLBCIOL_00732

99. 5'-nucleotidase (GMP), EC 3.1.3.5
   GMP + H2O => Guanosine + Phosphate  (periplasm)
   Genes: PKLBCIOL_00732

100. Nucleoside-triphosphatase (GTP), EC 3.6.1.15, 3.6.1.5, 3.6.5.1, 3.6.5.2, 3.6.5.3, 3.6.5.4, 3.6.5.5, 3.6.5.6
   GTP + H2O => GDP + H+ + Phosphate  (cytosol)
   Genes: PKLBCIOL_00948 or PKLBCIOL_03648 or PKLBCIOL_03662 or PKLBCIOL_03743 or PKLBCIOL_04635 or PKLBCIOL_05293 or PKLBCIOL_06475 or (PKLBCIOL_04157 and PKLBCIOL_05292 and PKLBCIOL_05293)

101. Nucleoside triphosphate pyrophosphorylase (gtp), EC 3.6.1.-, 3.6.1.8, 3.6.1.9
   GTP + H2O => GMP + H+ + Diphosphate  (cytosol)
   Genes: PKLBCIOL_05608 or PKLBCIOL_05740 or PKLBCIOL_06020

102. Nucleoside triphosphate pyrophosphorylase (atp), EC 3.6.1.8, 3.6.1.9
   ATP + H2O => AMP + H+ + Diphosphate  (cytosol)
   Genes: PKLBCIOL_05608

103. Pyruvate kinase(2), EC 2.7.1.40
   H+ + Phosphoenolpyruvate + UDP => Pyruvate + UTP  (cytosol)
   Genes: PKLBCIOL_02014

104. Pyruvate kinase(3), EC 2.7.1.40
   GDP + H+ + Phosphoenolpyruvate => GTP + Pyruvate  (cytosol)
   Genes: PKLBCIOL_02014

105. Ribonucleoside-diphosphate reductase (ADP), EC 1.17.4.1
   ADP + Reduced thioredoxin => DADP + H2O + Oxidized thioredoxin  (cytosol)
   Genes: PKLBCIOL_00281 or PKLBCIOL_03269 or PKLBCIOL_04320 or PKLBCIOL_04800 or PKLBCIOL_05662 or (PKLBCIOL_03267 and PKLBCIOL_03269) or (PKLBCIOL_03268 and PKLBCIOL_03271)

106. Deoxyadenylate kinase, EC 2.7.4.11, 2.7.4.13, 2.7.4.3
   ATP + DAMP <=> ADP + DADP  (cytosol)
   Genes: PKLBCIOL_05269

107. Nucleoside-diphosphate kinase (ATP:dADP), EC 2.7.4.6
   ATP + DADP <=> ADP + DATP  (cytosol)
   Genes: PKLBCIOL_04062

108. DATP amine hydrolysis (spontaneous)
   DATP + H2O + H+ => DITP(4-) + Ammonium  (cytosol)
   Genes: none (spontaneous)

109. Nucleoside-triphosphatase (dITP)
   DITP(4-) + H2O => DIDP; 2'-deoxyinosine-5'-diphosphate(3-) + H+ + Phosphate  (cytosol)
   Genes: PKLBCIOL_02393 or PKLBCIOL_04801

110. Nucleoside triphosphate pyrophosphorylase (ditp), EC 3.6.1.-, 3.6.1.66
   DITP(4-) + H2O => DIMP C10H12N4O7P + H+ + Diphosphate  (cytosol)
   Genes: PKLBCIOL_02393 or PKLBCIOL_05608

111. 5'-nucleotidase (dIMP)
   DIMP C10H12N4O7P + H2O => Deoxyinosine + Phosphate  (cytosol)

112. Nucleoside triphosphate pyrophosphorylase (datp), EC 3.6.1.19, 3.6.1.9
   DATP + H2O => DAMP + H+ + Diphosphate  (cytosol)
   Genes: PKLBCIOL_01154 or PKLBCIOL_05608 or PKLBCIOL_06025

113. 5'-nucleotidase (dAMP), EC 3.1.3.5, 3.1.3.89
   DAMP + H2O => Deoxyadenosine + Phosphate  (cytosol)
   Genes: PKLBCIOL_00707 or PKLBCIOL_00732

114. Ribonucleoside-diphosphate reductase (GDP), EC 1.17.4.1
   GDP + Reduced thioredoxin => DGDP + H2O + Oxidized thioredoxin  (cytosol)
   Genes: PKLBCIOL_00281 or PKLBCIOL_03269 or PKLBCIOL_04320 or PKLBCIOL_04800 or PKLBCIOL_05662 or (PKLBCIOL_03267 and PKLBCIOL_03269) or (PKLBCIOL_03268 and PKLBCIOL_03271)

115. Deoxyguanylate kinase (dGMP:ATP), EC 2.7.4.12, 2.7.4.13, 2.7.4.8
   ATP + DGMP <=> ADP + DGDP  (cytosol)
   Genes: PKLBCIOL_00889

116. Nucleoside-diphosphate kinase (ATP:dGDP), EC 2.7.4.6
   ATP + DGDP <=> ADP + DGTP  (cytosol)
   Genes: PKLBCIOL_04062

117. Nucleoside triphosphate pyrophosphorylase (dgtp), EC 3.6.1.-, 3.6.1.19, 3.6.1.9
   DGTP + H2O => DGMP + H+ + Diphosphate  (cytosol)
   Genes: PKLBCIOL_05608 or PKLBCIOL_05740 or PKLBCIOL_06020

118. 5'-nucleotidase (dGMP), EC 3.1.3.5, 3.1.3.89
   DGMP + H2O => Deoxyguanosine + Phosphate  (cytosol)
   Genes: PKLBCIOL_00707 or PKLBCIOL_00732 or PKLBCIOL_02713

119. Ribonucleoside-diphosphate reductase (UDP), EC 1.17.4.1
   Reduced thioredoxin + UDP => DUDP + H2O + Oxidized thioredoxin  (cytosol)
   Genes: PKLBCIOL_00281 or PKLBCIOL_03269 or PKLBCIOL_04320 or PKLBCIOL_04800 or PKLBCIOL_05662 or (PKLBCIOL_03267 and PKLBCIOL_03269) or (PKLBCIOL_03268 and PKLBCIOL_03271)

120. Ribonucleoside triphosphate reductase  ATP, EC 1.17.4.2
   ATP + Reduced thioredoxin => DATP + H2O + Oxidized thioredoxin  (cytosol)
   Genes: PKLBCIOL_00281 or PKLBCIOL_02300 or PKLBCIOL_03593 or PKLBCIOL_04800

121. Ribonucleoside-triphosphate reductase (ATP) (flavodoxin)
   ATP + Flavodoxin (reduced) - obsolete => DATP + Flavodoxin (oxidized) - obsolete + H2O  (cytosol)
   Genes: PKLBCIOL_02808 or PKLBCIOL_03593

122. Ribonucleoside triphosphate reductase  GTP, EC 1.17.4.2
   GTP + Reduced thioredoxin => DGTP + H2O + Oxidized thioredoxin  (cytosol)
   Genes: PKLBCIOL_00281 or PKLBCIOL_02300 or PKLBCIOL_03593 or PKLBCIOL_04800

123. Ribonucleoside-triphosphate reductase (GTP) (flavodoxin)
   Flavodoxin (reduced) - obsolete + GTP => DGTP + Flavodoxin (oxidized) - obsolete + H2O  (cytosol)
   Genes: PKLBCIOL_02808 or PKLBCIOL_03593

Genes: PKLBCIOL_00707, PKLBCIOL_04148, PKLBCIOL_04582, PKLBCIOL_05269, PKLBCIOL_01073, PKLBCIOL_03115, PKLBCIOL_03332, PKLBCIOL_03985, PKLBCIOL_06370, PKLBCIOL_00009, PKLBCIOL_00670, PKLBCIOL_00738, PKLBCIOL_01182, PKLBCIOL_01225, PKLBCIOL_02729, PKLBCIOL_06020, PKLBCIOL_00413, PKLBCIOL_05598, PKLBCIOL_03248, PKLBCIOL_02383, PKLBCIOL_00522, PKLBCIOL_00442, PKLBCIOL_04182, PKLBCIOL_04044, PKLBCIOL_00889, PKLBCIOL_03843, PKLBCIOL_04101, PKLBCIOL_04102, PKLBCIOL_05156, PKLBCIOL_05191, PKLBCIOL_05240, PKLBCIOL_06143, PKLBCIOL_05582, PKLBCIOL_05222, PKLBCIOL_03781, PKLBCIOL_02900, PKLBCIOL_04581, PKLBCIOL_05618, PKLBCIOL_05772, PKLBCIOL_00123, PKLBCIOL_00350, PKLBCIOL_02861, PKLBCIOL_04696, PKLBCIOL_04062, PKLBCIOL_00491, PKLBCIOL_04195, PKLBCIOL_02002, PKLBCIOL_03837, PKLBCIOL_00732, PKLBCIOL_02713, PKLBCIOL_00487, PKLBCIOL_03662, PKLBCIOL_04635, PKLBCIOL_04801, PKLBCIOL_02393, PKLBCIOL_00948, PKLBCIOL_03648, PKLBCIOL_03743, PKLBCIOL_05293, PKLBCIOL_06475, PKLBCIOL_04157, PKLBCIOL_05292, PKLBCIOL_02392, PKLBCIOL_05608, PKLBCIOL_05740, PKLBCIOL_01790, PKLBCIOL_03397, PKLBCIOL_06025, PKLBCIOL_01154, PKLBCIOL_02421, PKLBCIOL_01037, PKLBCIOL_03807, PKLBCIOL_04652, PKLBCIOL_00752, PKLBCIOL_00746, PKLBCIOL_04009, PKLBCIOL_04258, PKLBCIOL_02014, PKLBCIOL_00281, PKLBCIOL_03269, PKLBCIOL_04320, PKLBCIOL_04800, PKLBCIOL_05662, PKLBCIOL_03267, PKLBCIOL_03268, PKLBCIOL_03271, PKLBCIOL_02300, PKLBCIOL_03593, PKLBCIOL_02808, PKLBCIOL_00747, PKLBCIOL_00211, PKLBCIOL_00936, PKLBCIOL_01469, PKLBCIOL_00856, PKLBCIOL_05204, PKLBCIOL_03127, PKLBCIOL_01653

Subsystem: Nucleotide Salvage Pathway